One subsystem of 119602.564 (emmamglass/PATHGENN), a genome-scale metabolic model of Streptococcus dysgalactiae subsp. equisimilis: 7 reactions and 8 genes.
The model file names no subsystems; reactions are grouped by the subsystem or pathway that their identifiers have in BiGG, VMH, KEGG or MetaCyc, so a group may be only a fragment of its pathway.
Gene identifiers with a prefix, such as sds:SDEG_0336, appear to be sequence matches in KEGG and can belong to other species.

1. Fructose-Bisphosphate Aldolase, Putative, EC 4.1.2.13
   Glycerone-phosphate + Glyceraldehyde3-phosphate ⇌ D-fructose-1,6-bisphosphate  (cytosol)
   Genes: sds:SDEG_0336 or sds:SDEG_0308

2. Fructose-1,6-Bisphosphatase, Putative / D-Fructose-1,6-Bisphosphate 1-Phosphohydrolase, Putative / Fbpase, Putative, EC 3.1.3.11
   H2O + D-fructose-1,6-bisphosphate ⇌ Phosphate + D-fructose-6-phosphate  (cytosol)
   Genes: sdc:SDSE_0701

3. Phosphofructokinase, EC 2.7.1.11
   ATP + D-fructose-6-phosphate ⇌ ADP + H+ + D-fructose-1,6-bisphosphate  (cytosol)
   Genes: sds:SDEG_1095

4. 5,10-methylenetetrahydromethanopterin:glycine hydroxymethyltransferase, EC 2.1.2.-, 2.1.2.1
   H4MPT + L-Serine ⇌ 5,10-Methylenetetrahydromethanopterin + H2O + Glycine  (cytosol)
   Genes: sds:SDEG_0904

5. rxn07849, EC 1.2.99.5
   Formylmethanofuran + H2O ⇌ Methanofuran + Formate  (cytosol)
   Genes: mhi:Mhar_0798

6. S-FORMYLGLUTATHIONE-HYDROLASE-RXN, EC 3.1.2.12
   S-Formylglutathione + H2O ⇌ GSH + Formate + H+  (cytosol)
   Genes: pgi:PG_0425

7. (2S)-Lactyl-2-Diphospho-5'-Guanosine:7,8-Didemethyl-8-Hydroxy-5-Deazariboflavin Lactylphosphotransferase, EC 2.7.8.28
   7,8-didemethyl-8-hydroxy-5-deazariboflavin + lactyl-(2)-diphospho-(5')-guanosine → 10-[(2S,3S,4R)-5-{[(1S)-1-carboxylatoethyl phosphonato]oxy}-2,3,4-trihydroxypentyl]-8-hydroxy- 2,4-dioxo-2H,3H,4H,10H-pyrimido[4,5-b]quinolin-3-ide + H+ + GMP  (cytosol)
   Genes: mvn:Mevan_1392

Subsystem: Methane metabolism